One subsystem of KBase model GCF_000177615.2, a genome-scale metabolic model of Candidatus Protofrankia datiscae: 13 reactions and 8 genes.
The model file names no subsystems; reactions are grouped by the subsystem or pathway that their identifiers have in BiGG, VMH, KEGG or MetaCyc, so a group may be only a fragment of its pathway.

- L-Glutamine + Chorismate <-> L-Glutamate + ADC in the cytosol. chorismate:L-glutamine aminotransferase (EC 2.6.1.85), encoded by FSYMDG_RS00910 or FSYMDG_RS00910 or FSYMDG_RS12635.
- ATP + L-Glutamate + Dihydropteroate -> ADP + Phosphate + H+ + Dihydrofolate in the cytosol. 7,8-dihydropteroate:L-glutamate ligase (ADP-forming) (EC 6.3.2.12, 6.3.2.17), encoded by FSYMDG_RS07440.
- ATP + L-Glutamate + Tetrahydrofolate -> ADP + Phosphate + H+ + THF-L-glutamate in the cytosol. Tetrahydrofolate:L-glutamate gamma-ligase (ADP-forming) (EC 6.3.2.17), encoded by FSYMDG_RS07440.
- ADC -> Pyruvate + H+ + ABEE in the cytosol. 4-amino-4-deoxychorismate pyruvate-lyase (EC 4.1.3.38), encoded by FSYMDG_RS23140.
- ABEE + 2-Amino-4-hydroxy-6-hydroxymethyl-7-8-dihydropteridinediphosphate -> PPi + H+ + Dihydropteroate in the cytosol. 2-amino-4-hydroxy-6-hydroxymethyl-7,8-dihydropteridine-diphosphate:4-aminobenzoate 2-amino-4-hydroxydihydropteridine-6-methenyltransferase (EC 2.5.1.15), encoded by FSYMDG_RS01190.
- ABEE + 6-hydroxymethyl dihydropterin <-> H2O + Dihydropteroate in the cytosol. 2-amino-4-hydroxy-6-hydroxymethyl-7,8-dihydropteridine:4-aminobenzoate 2-amino-4-hydroxydihydropteridine-6-methenyltransferase (EC 2.5.1.15), encoded by FSYMDG_RS01190.
- H2O + GTP -> Formamidopyrimidine nucleoside triphosphate in the cytosol. GTP 8,9-hydrolase (EC 3.5.4.16), encoded by FSYMDG_RS03305.
- H2O + Formamidopyrimidine nucleoside triphosphate <-> Formate + H+ + 2,5-Diaminopyrimidine nucleoside triphosphate in the cytosol. formamidopyrimidine nucleoside triphosphate amidohydrolase (EC 3.5.4.16), encoded by FSYMDG_RS03305.
- 2,5-Diaminopyrimidine nucleoside triphosphate <-> 2,5-Diamino-6-(5'-triphosphoryl-3',4'-trihydroxy-2'-oxopentyl)- amino-4-oxopyrimidine in the cytosol. 2,5-Diaminopyrimidine nucleoside triphosphate mutase (EC 3.5.4.16), encoded by FSYMDG_RS03305.
- 2,5-Diamino-6-(5'-triphosphoryl-3',4'-trihydroxy-2'-oxopentyl)- amino-4-oxopyrimidine -> H2O + 7,8-Dihydroneopterin 3'-triphosphate in the cytosol. 2-Amino-4-hydroxy-6-(erythro-1,2,3-trihydroxypropyl) dihydropteridine triphosphate hydrolase (EC 3.5.4.16), encoded by FSYMDG_RS03305.
- 3 H2O + 7,8-Dihydroneopterin 3'-triphosphate -> 3 Phosphate + 3 H+ + Dihydroneopterin in the cytosol. 2-Amino-4-hydroxy-6-(erythro-1,2,3-trihydroxypropyl) dihydropteridine triphosphate phosphohydrolase (alkaline optimum) (EC 3.1.3.1), no gene assigned.
- Dihydroneopterin <-> Glycolaldehyde + 6-hydroxymethyl dihydropterin in the cytosol. 2-amino-4-hydroxy-6-(D-erythro-1,2,3-trihydroxypropyl)-7,8-dihydropteridine glycolaldehyde-lyase (EC 4.1.2.25), encoded by FSYMDG_RS01195.
- ATP + 6-hydroxymethyl dihydropterin <-> AMP + H+ + 2-Amino-4-hydroxy-6-hydroxymethyl-7-8-dihydropteridinediphosphate in the cytosol. ATP:2-amino-4-hydroxy-6-hydroxymethyl-7,8-dihydropteridine 6'-pyrophosphotransferase (EC 2.7.6.3), encoded by FSYMDG_RS01200.

Subsystem: Folate biosynthesis